445970.5 (emmamglass/ProbioticsAndWomensHealth): Fatty acid biosynthesis
Organism: Alistipes putredinis DSM 17216
31 reactions and 12 genes.
The model file names no subsystems; reactions are grouped by the subsystem or pathway that their identifiers have in BiGG, VMH, KEGG or MetaCyc, so a group may be only a fragment of its pathway.
Gene identifiers with a prefix, such as aok:A3BBH6_23110, appear to be sequence matches in KEGG and can belong to other species.

1. Fatty-Acid Synthase (rxn31323_c), EC 2.3.1.85, 2.3.1.86, 4.2.1.58
   (R)-3-Hydroxyoctanoyl-[acyl-carrier protein] ⇌ (2E)-Octenoyl-[acp] + H2O  (cytosol)
   Genes: aok:A3BBH6_23110

2. Trans Oct-2-Enoyl-[Acp] Reductase (rxn25746_c), EC 1.3.1.9, 2.3.1.86
   Octanoyl-ACP + NAD ⇌ NADH + H+ + (2E)-Octenoyl-[acp]  (cytosol)
   Genes: stk:STP_0206 or pdi:BDI_1603

3. Fatty-Acid Synthase (rxn31322_c), EC 2.3.1.85, 2.3.1.86, 4.2.1.58
   D-3-Hydroxyhexanoyl-[acp] ⇌ (2E)-Hexenoyl-[acp] + H2O  (cytosol)
   Genes: aok:A3BBH6_23110

4. Trans Hex-2-Enoyl-[Acp]-Reductase (rxn25745_c), EC 1.3.1.9, 2.3.1.86
   Hexanoyl-ACP + NAD ⇌ NADH + H+ + (2E)-Hexenoyl-[acp]  (cytosol)
   Genes: stk:STP_0206 or pdi:BDI_1603

5. Fatty-Acid Synthase (rxn31324_c), EC 2.3.1.85, 2.3.1.86, 4.2.1.58
   (R)-3-Hydroxydecanoyl-[acyl-carrier protein] ⇌ (2E)-Decenoyl-[acp] + H2O + H+  (cytosol)
   Genes: aok:A3BBH6_23110

6. 2enoyl-acp reductase (c10:0) (rxn31272_c), EC 1.3.1.9, 2.3.1.86
   Decanoyl-ACP + NAD ⇌ NADH + 2 H+ + (2E)-Decenoyl-[acp]  (cytosol)
   Genes: stk:STP_0206 or pdi:BDI_1603

7. Crotonoyl-[Acyl-Carrier-Protein] Hydratase (rxn31321_c), EC 4.2.1.58
   (R)-3-Hydroxybutanoyl-[acyl-carrier protein] ⇌ But-2-enoyl-[acyl-carrier protein] + H2O  (cytosol)
   Genes: aok:A3BBH6_23110

8. 2enoyl-acp reductase (c4:0) (rxn31253_c), EC 1.3.1.9, 2.3.1.86
   Butyryl-ACP + NAD ⇌ NADH + 2 H+ + But-2-enoyl-[acyl-carrier protein]  (cytosol)
   Genes: stk:STP_0206 or pdi:BDI_1603

9. Fatty-Acid Synthase (rxn31325_c), EC 2.3.1.85, 2.3.1.86, 4.2.1.58
   D-3-Hydroxydodecanoyl-[acp] ⇌ (2E)-Dodecenoyl-[acp] + H2O  (cytosol)
   Genes: aok:A3BBH6_23110

10. Trans Dodec-2-Enoyl-[Acp] Reductase (rxn25749_c), EC 1.3.1.9, 2.3.1.86
   NAD + Dodecanoyl-ACP ⇌ NADH + 2 H+ + (2E)-Dodecenoyl-[acp]  (cytosol)
   Genes: stk:STP_0206 or pdi:BDI_1603

11. Fatty-Acid Synthase (rxn31326_c), EC 2.3.1.85, 2.3.1.86, 4.2.1.59
   HMA ⇌ (2E)-Tetradecenoyl-[acp] + H2O  (cytosol)
   Genes: aok:A3BBH6_23110

12. C-acyltransferase(decarboxylating, oxoacyl- and enoyl-reducing) (rxn31275_c), EC 1.3.1.9, 2.3.1.86
   Myristoyl-ACP + NAD ⇌ NADH + 2 H+ + (2E)-Tetradecenoyl-[acp]  (cytosol)
   Genes: stk:STP_0206 or pdi:BDI_1603

13. Fatty-Acid Synthase (rxn31327_c), EC 2.3.1.85, 2.3.1.86, 4.2.1.61
   R-3-hydroxypalmitoyl-acyl-carrierprotein- + 2 H+ ⇌ (2E)-Hexadecenoyl-[acp] + H2O  (cytosol)
   Genes: aok:A3BBH6_23110

14. 2enoyl-acp reductase (c16:0) (rxn31277_c), EC 1.3.1.9, 2.3.1.86
   hexadecanoyl-acp + NAD ⇌ NADH + H+ + (2E)-Hexadecenoyl-[acp]  (cytosol)
   Genes: stk:STP_0206 or pdi:BDI_1603

15. (3R)-3-Hydroxypalmitoyl-[acyl-carrier-protein]:NADP+ oxidoreductase (rxn31257_c), EC 1.1.1.100, 2.3.1.85, 2.3.1.86
   NADP + 2 H+ + R-3-hydroxypalmitoyl-acyl-carrierprotein- ⇌ 3-oxohexadecanoyl-acp + NADPH  (cytosol)
   Genes: hhy:Halhy_1942 or nde:NIDE1909 or mbar:MSBR2_0302 or ash:AL1_05010

16. 3-oxoacyl-[acyl-carrier-protein] synthase (rxn31276_c), EC 2.3.1.179, 2.3.1.180, 2.3.1.41
   Myristoyl-ACP + Malonyl-acyl-carrierprotein- ⇌ CO2 + 3-oxohexadecanoyl-acp + ACP  (cytosol)
   Genes: afd:Alfi_0254

17. 3-oxo-hexanoyl-[acyl-carrier protein] synthase (rxn38482_c), EC 2.3.1.179, 2.3.1.180, 2.3.1.41
   Malonyl-acyl-carrierprotein- + Butyryl-ACP ⇌ CO2 + 3-Oxohexanoyl-[acp] + ACP  (cytosol)
   Genes: afd:Alfi_0254

18. 3-Hydroxyhexanoyl-[Acyl-Carrier Protein] Reductase (rxn38484_c), EC 1.1.1.100, 2.3.1.85, 2.3.1.86
   NADP + D-3-Hydroxyhexanoyl-[acp] ⇌ 3-Oxohexanoyl-[acp] + NADPH  (cytosol)
   Genes: hhy:Halhy_1942 or nde:NIDE1909 or mbar:MSBR2_0302 or ash:AL1_05010

19. 3-oxo-decanoyl-[acyl-carrier protein] synthase (rxn38486_c), EC 2.3.1.179, 2.3.1.180, 2.3.1.41
   Octanoyl-ACP + Malonyl-acyl-carrierprotein- ⇌ CO2 + 3-oxodecanoyl-acp + ACP  (cytosol)
   Genes: afd:Alfi_0254

20. (3R)-3-Hydroxydecanoyl-[acyl-carrier-protein]:NADP+ oxidoreductase (rxn31255_c), EC 1.1.1.100, 2.3.1.85, 2.3.1.86
   NADP + (R)-3-Hydroxydecanoyl-[acyl-carrier protein] ⇌ 3-oxodecanoyl-acp + NADPH + H+  (cytosol)
   Genes: hhy:Halhy_1942 or nde:NIDE1909 or mbar:MSBR2_0302 or ash:AL1_05010

21. Beta-Ketoacyl-Acp Synthetase (rxn38490_c), EC 2.3.1.179, 2.3.1.180, 2.3.1.41
   Dodecanoyl-ACP + Malonyl-acyl-carrierprotein- ⇌ CO2 + 3-oxotetradecanoyl-acp + ACP  (cytosol)
   Genes: afd:Alfi_0254

22. 3-Oxo-Meristoyl-[Acyl-Carrier Protein] Reductase (rxn38492_c), EC 1.1.1.100, 2.3.1.85, 2.3.1.86
   NADP + HMA ⇌ 3-oxotetradecanoyl-acp + NADPH  (cytosol)
   Genes: hhy:Halhy_1942 or nde:NIDE1909 or mbar:MSBR2_0302 or ash:AL1_05010

23. 3-oxo-octanoyl-[acyl-carrier protein] synthase (rxn38485_c), EC 2.3.1.179, 2.3.1.180, 2.3.1.41
   H+ + Hexanoyl-ACP + Malonyl-acyl-carrierprotein- ⇌ CO2 + 3-oxooctanoyl-acp + ACP  (cytosol)
   Genes: afd:Alfi_0254

24. (3R)-3-Hydroxyoctanoyl-[acyl-carrier-protein]:NADP+ oxidoreductase (rxn31256_c), EC 1.1.1.100, 2.3.1.85, 2.3.1.86
   NADP + (R)-3-Hydroxyoctanoyl-[acyl-carrier protein] ⇌ 3-oxooctanoyl-acp + NADPH + H+  (cytosol)
   Genes: hhy:Halhy_1942 or nde:NIDE1909 or mbar:MSBR2_0302 or ash:AL1_05010

25. Acetoacetyl-[Acyl-Carrier Protein] Synthase (rxn37965_c), EC 2.3.1.179, 2.3.1.180, 2.3.1.41
   Acetyl-ACP + Malonyl-acyl-carrierprotein- ⇌ CO2 + Acetoacetyl-ACP + ACP  (cytosol)
   Genes: afd:Alfi_0254

26. (3R)-3-Hydroxybutanoyl-[acyl-carrier protein]:NADP+ oxidoreductase (rxn31254_c), EC 1.1.1.100, 2.3.1.85, 2.3.1.86
   NADP + (R)-3-Hydroxybutanoyl-[acyl-carrier protein] ⇌ Acetoacetyl-ACP + NADPH  (cytosol)
   Genes: hhy:Halhy_1942 or nde:NIDE1909 or mbar:MSBR2_0302 or ash:AL1_05010

27. 3-oxo-dodecanoyl-[acyl-carrier protein] synthase (rxn38487_c), EC 2.3.1.179, 2.3.1.180, 2.3.1.41
   Decanoyl-ACP + Malonyl-acyl-carrierprotein- ⇌ CO2 + 3-oxododecanoyl-acp + ACP  (cytosol)
   Genes: afd:Alfi_0254

28. 3-Oxo-Dodecanoyl-[Acyl-Carrier Protein] Reductase (rxn38489_c), EC 1.1.1.100, 2.3.1.85, 2.3.1.86
   NADP + D-3-Hydroxydodecanoyl-[acp] ⇌ 3-oxododecanoyl-acp + NADPH  (cytosol)
   Genes: hhy:Halhy_1942 or nde:NIDE1909 or mbar:MSBR2_0302 or ash:AL1_05010

29. 3-Oxoacyl-[Acyl-Carrier-Protein] Synthase Homolog (rxn30096_c), EC 2.3.1.-, 2.3.1.179, 2.3.1.41
   H+ + hexadecanoyl-acp + Malonyl-acyl-carrierprotein- ⇌ 3-Oxostearoyl-[acp] + CO2 + ACP  (cytosol)
   Genes: afd:Alfi_0254

30. FabD (rxn30156_c), EC 2.3.1.39, 2.3.1.85, 2.3.1.86
   Malonyl-CoA + H+ + ACP ⇌ CoA + Malonyl-acyl-carrierprotein-  (cytosol)
   Genes: afd:Alfi_2558

31. Acyl-Coenzyme A Ligase (rxn37337_c), EC 6.2.1.3
   Palmitate + ATP + CoA → PPi + AMP + H+ + Palmitoyl-CoA  (cytosol)
   Genes: ash:AL1_05620 or ash:AL1_25660 or afd:Alfi_2635